# Carbon metabolism - Methanocaldococcus lauensis SG7
KEGG pathway mesg01200
Organism: Methanocaldococcus lauensis SG7 (Prokaryotes > Archaea > Methanobacteriota > Methanocaldococcus)
Genes are placed on KEGG's reference pathway by orthology. The organism may not use every step.
Class: Pathway map

Carbon metabolism is the most basic aspect of life. This map presents an overall view of central carbon metabolism, where the number of carbons is shown for each compound denoted by a circle, excluding a cofactor (CoA, CoM, THF, or THMPT) that is replaced by an asterisk. The map contains carbon utilization pathways of glycolysis (map00010), pentose phosphate pathway (map00030), and citrate cycle (map00020), and six known carbon fixation pathways (map00710 and map00720) as well as some pathways of methane metabolism (map00680). The six carbon fixation pathways are: (1) reductive pentose phosphate cycle (Calvin cycle) in plants and cyanobacteria that perform oxygenic photosynthesis, (2) reductive citrate cycle in photosynthetic green sulfur bacteria and some chemolithoautotrophs, (3) 3-hydroxypropionate bi-cycle in photosynthetic green nonsulfur bacteria, two variants of 4-hydroxybutyrate pathways in Crenarchaeota called (4) hydroxypropionate-hydroxybutyrate cycle and (5) dicarboxylate-hydroxybutyrate cycle, and (6) reductive acetyl-CoA pathway in methanogenic bacteria.

[Glycolysis (Embden-Meyerhof pathway), glucose => pyruvate (module M00001, complete in this genome)]
Step 1: alpha-D-Glucose => alpha-D-Glucose 6-phosphate. alpha-D-Glucose + ADP <=> alpha-D-Glucose 6-phosphate + AMP (R09085, EC 2.7.1.147). Catalysed by ADP-dependent phosphofructokinase/glucokinase: pfkC (MLAUSG7_0561).
Step 2: alpha-D-Glucose 6-phosphate <=> D-Fructose 6-phosphate (R13199, EC 5.3.1.9). Catalysed by glucose-6-phosphate isomerase: pgi (MLAUSG7_0560).
Step 3: D-Fructose 6-phosphate => D-Fructose 1,6-bisphosphate. ADP + D-Fructose 6-phosphate <=> AMP + D-Fructose 1,6-bisphosphate (R05805, EC 2.7.1.146). Catalysed by ADP-dependent phosphofructokinase/glucokinase: pfkC.
Step 4: D-Fructose 1,6-bisphosphate <=> Glycerone phosphate + D-Glyceraldehyde 3-phosphate (R01068, EC 4.1.2.13). Catalysed by fructose 1,6-bisphosphate aldolase/phosphatase: fbp (MLAUSG7_0106); fructose-bisphosphate aldolase / 6-deoxy-5-ketofructose 1-phosphate synthase: MLAUSG7_0763; fructose-bisphosphate aldolase / 2-amino-3,7-dideoxy-D-threo-hept-6-ulosonate synthase: aroA (MLAUSG7_1335).
Step 5: Glycerone phosphate <=> D-Glyceraldehyde 3-phosphate. D-Glyceraldehyde 3-phosphate <=> Glycerone phosphate (R01015, EC 5.3.1.1). Catalysed by triosephosphate isomerase (TIM): tpiA (MLAUSG7_1342).
Step 6: D-Glyceraldehyde 3-phosphate <=> 3-Phospho-D-glyceroyl phosphate. D-Glyceraldehyde 3-phosphate + Orthophosphate + NAD+ <=> 3-Phospho-D-glyceroyl phosphate + NADH + H+ (R01061, EC 1.2.1.59). Catalysed by glyceraldehyde-3-phosphate dehydrogenase (NAD(P)+) (phosphorylating): gap (MLAUSG7_1031). Alternatively: D-Glyceraldehyde 3-phosphate + Orthophosphate + NADP+ <=> 3-Phospho-D-glyceroyl phosphate + NADPH + H+ (R01063, EC 1.2.1.59). Catalysed by glyceraldehyde-3-phosphate dehydrogenase (NAD(P)+) (phosphorylating): gap.
Step 7: 3-Phospho-D-glyceroyl phosphate <=> 3-Phospho-D-glycerate. ATP + 3-Phospho-D-glycerate <=> ADP + 3-Phospho-D-glyceroyl phosphate (R01512, EC 2.7.2.3). Catalysed by phosphoglycerate kinase: pgk (MLAUSG7_0728).
  Alternative to steps 6-7: D-Glyceraldehyde 3-phosphate => 3-Phospho-D-glycerate. D-Glyceraldehyde 3-phosphate + H2O + 2 Oxidized ferredoxin <=> 3-Phospho-D-glycerate + 2 H+ + 2 Reduced ferredoxin (R07159, EC 1.2.7.6). Catalysed by glyceraldehyde-3-phosphate dehydrogenase (ferredoxin): MLAUSG7_1051.
Step 8: 3-Phospho-D-glycerate <=> 2-Phospho-D-glycerate. 2-Phospho-D-glycerate <=> 3-Phospho-D-glycerate (R01518, EC 5.4.2.12). Catalysed by 2,3-bisphosphoglycerate-independent phosphoglycerate mutase: apgM (MLAUSG7_0554), apgM (MLAUSG7_0842).
Step 9: 2-Phospho-D-glycerate <=> Phosphoenolpyruvate. 2-Phospho-D-glycerate <=> Phosphoenolpyruvate + H2O (R00658, EC 4.2.1.11). Catalysed by enolase 1/2/3: eno (MLAUSG7_0470).
Step 10: Phosphoenolpyruvate => Pyruvate. ATP + Pyruvate <=> ADP + Phosphoenolpyruvate (R00200, EC 2.7.1.40). Catalysed by pyruvate kinase: MLAUSG7_1372.

[Methanogenesis, CO2 => methane (module M00567, complete in this genome)]
Step 1: CO2 <=> Formylmethanofuran. Formylmethanofuran + 2 Oxidized ferredoxin + H2O <=> Methanofuran + 2 Reduced ferredoxin + CO2 + 2 H+ (R03015, EC 1.2.7.12). Catalysed by formylmethanofuran dehydrogenase subunit A: fwdA (MLAUSG7_0781); formylmethanofuran dehydrogenase subunit B: MLAUSG7_1066; formylmethanofuran dehydrogenase subunit C: fwdC (MLAUSG7_0779); formylmethanofuran dehydrogenase subunit D: fwdD (MLAUSG7_0782); 4Fe-4S ferredoxin: fwdE (MLAUSG7_0785); 4Fe-4S ferredoxin: fwdF (MLAUSG7_0784); 4Fe-4S ferredoxin: fwdG (MLAUSG7_0783).
Step 2: Formylmethanofuran => 5-Formyl-5,6,7,8-tetrahydromethanopterin. Formylmethanofuran + 5,6,7,8-Tetrahydromethanopterin <=> Methanofuran + 5-Formyl-5,6,7,8-tetrahydromethanopterin (R03390, EC 2.3.1.101). Catalysed by formylmethanofuran--tetrahydromethanopterin N-formyltransferase: ftr (MLAUSG7_1535).
Step 3: 5-Formyl-5,6,7,8-tetrahydromethanopterin <=> 5,10-Methenyltetrahydromethanopterin. 5,10-Methenyltetrahydromethanopterin + H2O <=> 5-Formyl-5,6,7,8-tetrahydromethanopterin + H+ (R03464, EC 3.5.4.27). Catalysed by methenyltetrahydromethanopterin cyclohydrolase: mch (MLAUSG7_0104).
Step 4: 5,10-Methenyltetrahydromethanopterin => 5,10-Methylenetetrahydromethanopterin. 5,10-Methylenetetrahydromethanopterin + Coenzyme F420 + H+ <=> 5,10-Methenyltetrahydromethanopterin + Reduced coenzyme F420 (R04456, EC 1.5.98.1). Catalysed by methylenetetrahydromethanopterin dehydrogenase: mtd (MLAUSG7_1174). Alternatively: 5,10-Methenyltetrahydromethanopterin + Hydrogen <=> 5,10-Methylenetetrahydromethanopterin + H+ (R04455, EC 1.12.98.2). Catalysed by 5,10-methenyltetrahydromethanopterin hydrogenase: hmd (MLAUSG7_0273).
Step 5: 5,10-Methylenetetrahydromethanopterin => 5-Methyl-5,6,7,8-tetrahydromethanopterin. 5,10-Methylenetetrahydromethanopterin + Reduced coenzyme F420 <=> 5-Methyl-5,6,7,8-tetrahydromethanopterin + Coenzyme F420 (R04464, EC 1.5.98.2). Catalysed by 5,10-methylenetetrahydromethanopterin reductase: mer (MLAUSG7_0920).
Step 6: 5-Methyl-5,6,7,8-tetrahydromethanopterin + Coenzyme M => 2-(Methylthio)ethanesulfonate. 5-Methyl-5,6,7,8-tetrahydromethanopterin + Coenzyme M + 2 Sodium cation(side 1) <=> 5,6,7,8-Tetrahydromethanopterin + 2-(Methylthio)ethanesulfonate + 2 Sodium cation(side 2) (R04347, EC 7.2.1.4). Catalysed by tetrahydromethanopterin S-methyltransferase subunit A: mtrA (MLAUSG7_0348); tetrahydromethanopterin S-methyltransferase subunit B: mtrB (MLAUSG7_0349); tetrahydromethanopterin S-methyltransferase subunit C: mtrC (MLAUSG7_0350); tetrahydromethanopterin S-methyltransferase subunit D: mtrD (MLAUSG7_0351); tetrahydromethanopterin S-methyltransferase subunit E: mtrE (MLAUSG7_0352); tetrahydromethanopterin S-methyltransferase subunit G: mtrG (MLAUSG7_0346); tetrahydromethanopterin S-methyltransferase subunit H: mtrH (MLAUSG7_0345).
Step 7: 2-(Methylthio)ethanesulfonate + Coenzyme B => Methane + Coenzyme M 7-mercaptoheptanoylthreonine-phosphate heterodisulfide. Coenzyme B + 2-(Methylthio)ethanesulfonate <=> Coenzyme M 7-mercaptoheptanoylthreonine-phosphate heterodisulfide + Methane (R04541, EC 2.8.4.1). Catalysed by methyl-coenzyme M reductase alpha subunit: mcrA (MLAUSG7_0353); methyl-coenzyme M reductase beta subunit: mcrB (MLAUSG7_0357); methyl-coenzyme M reductase gamma subunit: mcrG (MLAUSG7_0354).
Step 8: Coenzyme M 7-mercaptoheptanoylthreonine-phosphate heterodisulfide => Coenzyme B + Coenzyme M. Coenzyme B + Coenzyme M + 2 Oxidized ferredoxin <=> Coenzyme M 7-mercaptoheptanoylthreonine-phosphate heterodisulfide + 2 Reduced ferredoxin + 2 H+ (R11931, EC 1.8.7.3). Catalysed by heterodisulfide reductase subunit A2: MLAUSG7_1058; heterodisulfide reductase subunit B2: hdrB (MLAUSG7_0227), hdrB (MLAUSG7_1015); heterodisulfide reductase subunit C2: hdrC (MLAUSG7_0226), hdrC (MLAUSG7_1016). Alternatively: Coenzyme B + Coenzyme M + 2 Coenzyme F420 + 2 Reduced ferredoxin + 2 H+ <=> Coenzyme M 7-mercaptoheptanoylthreonine-phosphate heterodisulfide + 2 Reduced coenzyme F420 + 2 Oxidized ferredoxin (R11928, EC 1.8.98.4). Catalysed by heterodisulfide reductase subunit A2: MLAUSG7_1058; heterodisulfide reductase subunit B2: hdrB; heterodisulfide reductase subunit C2: hdrC. Alternatively: Coenzyme B + Coenzyme M + 2 Reduced ferredoxin + 2 H+ <=> Coenzyme M 7-mercaptoheptanoylthreonine-phosphate heterodisulfide + 2 Oxidized ferredoxin + 2 Hydrogen (R11943, EC 1.8.98.5). Catalysed by heterodisulfide reductase subunit A2: MLAUSG7_1058; heterodisulfide reductase subunit B2: hdrB; heterodisulfide reductase subunit C2: hdrC; F420-non-reducing hydrogenase large subunit: vhuA (MLAUSG7_1062); F420-non-reducing hydrogenase small subunit: vhuG (MLAUSG7_1061). Alternatively: Coenzyme B + Coenzyme M + 2 Reduced ferredoxin + 2 CO2 + 2 H+ <=> Coenzyme M 7-mercaptoheptanoylthreonine-phosphate heterodisulfide + 2 Oxidized ferredoxin + 2 Formate (R11944, EC 1.8.98.6). Catalysed by formate dehydrogenase (coenzyme F420) beta subunit: fdhB (MLAUSG7_0837); heterodisulfide reductase subunit A2: MLAUSG7_1058; heterodisulfide reductase subunit B2: hdrB; heterodisulfide reductase subunit C2: hdrC; formate dehydrogenase (coenzyme F420) alpha subunit: MLAUSG7_0307, MLAUSG7_0838.

[Incomplete reductive citrate cycle, acetyl-CoA => oxoglutarate (module M00620, complete in this genome)]
Step 1: Acetyl-CoA <=> Pyruvate. 2 Reduced ferredoxin + Acetyl-CoA + CO2 + 2 H+ <=> 2 Oxidized ferredoxin + Pyruvate + CoA (R01196, EC 1.2.7.1, 1.2.7.11). Catalysed by pyruvate ferredoxin oxidoreductase alpha subunit: porA (MLAUSG7_1630); pyruvate ferredoxin oxidoreductase beta subunit: porB (MLAUSG7_1631); pyruvate ferredoxin oxidoreductase delta subunit: porD (MLAUSG7_1629); pyruvate ferredoxin oxidoreductase gamma subunit: porC (MLAUSG7_1628); 2-oxoglutarate/2-oxoacid ferredoxin oxidoreductase subunit alpha: korA (MLAUSG7_1492); 2-oxoglutarate/2-oxoacid ferredoxin oxidoreductase subunit beta: korB (MLAUSG7_0672).
Step 2: Pyruvate => Oxaloacetate. ATP + Pyruvate + HCO3- <=> ADP + Orthophosphate + Oxaloacetate (R00344, EC 6.4.1.1). Catalysed by pyruvate carboxylase subunit A: accC (MLAUSG7_1159); pyruvate carboxylase subunit B: pycB (MLAUSG7_1160).
Step 3: Oxaloacetate <=> (S)-Malate. (S)-Malate + NAD+ <=> Oxaloacetate + NADH + H+ (R00342, EC 1.1.1.37). Catalysed by malate dehydrogenase: mdh (MLAUSG7_0416).
Step 4: (S)-Malate <=> Fumarate. (S)-Malate <=> Fumarate + H2O (R01082, EC 4.2.1.2). Catalysed by fumarate hydratase subunit alpha: MLAUSG7_1132; fumarate hydratase subunit beta: MLAUSG7_0285.
Step 5: Fumarate <=> Succinate. Fumarate + Coenzyme M + Coenzyme B <=> Succinate + Coenzyme M 7-mercaptoheptanoylthreonine-phosphate heterodisulfide (R10660, EC 1.3.4.1). Catalysed by fumarate reductase (CoM/CoB) subunit A: MLAUSG7_1167; fumarate reductase (CoM/CoB) subunit B: MLAUSG7_0989.
Step 6: Succinate <=> Succinyl-CoA. ATP + Succinate + CoA <=> ADP + Orthophosphate + Succinyl-CoA (R00405, EC 6.2.1.5). Catalysed by succinyl-CoA synthetase alpha subunit: sucD (MLAUSG7_1288); succinyl-CoA synthetase beta subunit: sucC (MLAUSG7_0447).
Step 7: Succinyl-CoA <=> 2-Oxoglutarate. 2 Reduced ferredoxin + Succinyl-CoA + CO2 + 2 H+ <=> 2 Oxidized ferredoxin + 2-Oxoglutarate + CoA (R01197, EC 1.2.7.11, 1.2.7.3). Catalysed by 2-oxoglutarate/2-oxoacid ferredoxin oxidoreductase subunit alpha: korA; 2-oxoglutarate/2-oxoacid ferredoxin oxidoreductase subunit beta: korB; 2-oxoglutarate ferredoxin oxidoreductase subunit delta: MLAUSG7_0147; 2-oxoglutarate ferredoxin oxidoreductase subunit gamma: korC (MLAUSG7_0671).

[Pentose phosphate pathway, non-oxidative phase, fructose-6P => ribose-5P (module M00007, complete in this genome)]
Step 1: D-Fructose 6-phosphate + D-Glyceraldehyde 3-phosphate <=> D-Erythrose 4-phosphate + D-Xylulose 5-phosphate (R01067, EC 2.2.1.1). Catalysed by transketolase: MLAUSG7_1008, MLAUSG7_1010.
Step 2: D-Erythrose 4-phosphate + D-Fructose 6-phosphate <=> Sedoheptulose 7-phosphate + D-Glyceraldehyde 3-phosphate. Sedoheptulose 7-phosphate + D-Glyceraldehyde 3-phosphate <=> D-Erythrose 4-phosphate + D-Fructose 6-phosphate (R08575, EC 2.2.1.2). Catalysed by transaldolase: tal (MLAUSG7_0166).
Step 3: Sedoheptulose 7-phosphate + D-Glyceraldehyde 3-phosphate <=> D-Ribose 5-phosphate + D-Xylulose 5-phosphate (R01641, EC 2.2.1.1). Catalysed by transketolase: MLAUSG7_1008, MLAUSG7_1010.
Step 4: D-Xylulose 5-phosphate <=> D-Ribulose 5-phosphate. D-Ribulose 5-phosphate <=> D-Xylulose 5-phosphate (R01529, EC 5.1.3.1). Catalysed by ribulose-phosphate 3-epimerase: rpe (MLAUSG7_1009).
Step 5: D-Ribulose 5-phosphate <=> D-Ribose 5-phosphate. D-Ribose 5-phosphate <=> D-Ribulose 5-phosphate (R01056, EC 5.3.1.6). Catalysed by ribose 5-phosphate isomerase A: rpiA (MLAUSG7_0810).

[Acetyl-CoA pathway, CO2 => acetyl-CoA (module M00422, complete in this genome)]
Step 1: CO2 <=> CO. CO + H2O + 2 Oxidized ferredoxin <=> CO2 + 2 Reduced ferredoxin + 2 H+ (R07157, EC 1.2.7.4). Catalysed by anaerobic carbon-monoxide dehydrogenase, CODH/ACS complex subunit alpha: cdhA (MLAUSG7_1297); anaerobic carbon-monoxide dehydrogenase, CODH/ACS complex subunit epsilon: cdhB (MLAUSG7_1298); anaerobic carbon-monoxide dehydrogenase iron sulfur subunit: MLAUSG7_1632, MLAUSG7_1633; anaerobic carbon-monoxide dehydrogenase catalytic subunit: cooS (MLAUSG7_0241).
Step 2: CO => Acetyl-CoA. Acetyl-CoA + 5,6,7,8-Tetrahydromethanopterin <=> CoA + 5-Methyl-5,6,7,8-tetrahydromethanopterin + CO (R09096). Catalysed by acetyl-CoA decarbonylase/synthase, CODH/ACS complex subunit beta: cdhC (MLAUSG7_0548), cdhC (MLAUSG7_1300); acetyl-CoA decarbonylase/synthase, CODH/ACS complex subunit delta: cdhD (MLAUSG7_0009); acetyl-CoA decarbonylase/synthase, CODH/ACS complex subunit gamma: cdhE (MLAUSG7_0010). Alternatively: Acetyl-CoA + Tetrahydrosarcinapterin <=> CoA + 5-Methyl-H4SPT + CO (R10219). Catalysed by acetyl-CoA decarbonylase/synthase, CODH/ACS complex subunit beta: cdhC; acetyl-CoA decarbonylase/synthase, CODH/ACS complex subunit delta: cdhD; acetyl-CoA decarbonylase/synthase, CODH/ACS complex subunit gamma: cdhE.

[Pentose phosphate pathway, archaea, fructose-6P => ribose-5P (module M00580, complete in this genome)]
Step 1: D-Fructose 6-phosphate <=> D-arabino-Hex-3-ulose 6-phosphate. D-arabino-Hex-3-ulose 6-phosphate <=> D-Fructose 6-phosphate (R05339, EC 5.3.1.27). Catalysed by 6-phospho-3-hexuloisomerase: phi (MLAUSG7_1287).
Step 2: D-arabino-Hex-3-ulose 6-phosphate <=> D-Ribulose 5-phosphate. D-Ribulose 5-phosphate + Formaldehyde <=> D-arabino-Hex-3-ulose 6-phosphate (R05338, EC 4.1.2.43). Catalysed by 3-hexulose-6-phosphate synthase: MLAUSG7_0043; bifunctional enzyme Fae/Hps: fae-hps (MLAUSG7_1449).
Step 3: D-Ribulose 5-phosphate <=> D-Ribose 5-phosphate. Reaction R01056 (rpiA), as in step 5 of module M00007.

[Reductive pentose phosphate cycle (Calvin cycle) (module M00165, partly present)]
Step 1: CO2 + D-Ribulose 1,5-bisphosphate => 3-Phospho-D-glycerate. D-Ribulose 1,5-bisphosphate + CO2 + H2O <=> 2 3-Phospho-D-glycerate (R00024, EC 4.1.1.39). Catalysed by ribulose-bisphosphate carboxylase large chain: rbcL (MLAUSG7_1163).
Step 2: 3-Phospho-D-glycerate <=> 3-Phospho-D-glyceroyl phosphate. Reaction R01512 (pgk), as in step 7 of module M00001.
Step 3: 3-Phospho-D-glyceroyl phosphate <=> D-Glyceraldehyde 3-phosphate. Reaction R01061 (gap), as in step 6 of module M00001. Alternatively: Reaction R01063 (gap), as in step 6 of module M00001.
Step 4: D-Glyceraldehyde 3-phosphate <=> Glycerone phosphate. Reaction R01015 (tpiA), as in step 5 of module M00001.
Step 5: D-Glyceraldehyde 3-phosphate + Glycerone phosphate <=> D-Fructose 1,6-bisphosphate. Reaction R01068 (fbp, MLAUSG7_0763, aroA), as in step 4 of module M00001.
Step 6: D-Fructose 1,6-bisphosphate => D-Fructose 6-phosphate. D-Fructose 1,6-bisphosphate + H2O <=> D-Fructose 6-phosphate + Orthophosphate (R00762, EC 3.1.3.11). Catalysed by fructose 1,6-bisphosphate aldolase/phosphatase: fbp.
Step 7: D-Fructose 6-phosphate + D-Glyceraldehyde 3-phosphate <=> D-Erythrose 4-phosphate + D-Xylulose 5-phosphate. Reaction R01067 (MLAUSG7_1008, MLAUSG7_1010), as in step 1 of module M00007.
Step 8: D-Erythrose 4-phosphate + Glycerone phosphate => Sedoheptulose 1,7-bisphosphate. Reaction R01829. No gene is listed for this step.
Step 9: From the product of step 7: D-Erythrose 4-phosphate + D-Fructose 6-phosphate <=> Sedoheptulose 7-phosphate + D-Glyceraldehyde 3-phosphate. Reaction R08575 (tal), as in step 2 of module M00007.
Step 10: From the product of step 8: Sedoheptulose 1,7-bisphosphate => Sedoheptulose 7-phosphate. Reaction R01845. No gene is listed for this step.
Step 11: Sedoheptulose 7-phosphate + D-Glyceraldehyde 3-phosphate <=> D-Ribose 5-phosphate + D-Xylulose 5-phosphate. Reaction R01641 (MLAUSG7_1008, MLAUSG7_1010), as in step 3 of module M00007.
Step 12: D-Ribose 5-phosphate <=> D-Ribulose 5-phosphate. Reaction R01056 (rpiA), as in step 5 of module M00007.
Step 13: From the product of step 11: D-Xylulose 5-phosphate <=> D-Ribulose 5-phosphate. Reaction R01529 (rpe), as in step 4 of module M00007.
Step 14: D-Ribulose 5-phosphate => D-Ribulose 1,5-bisphosphate. Reaction R01523. No gene is listed for this step.

[Serine biosynthesis, glycerate-3P => serine (module M00020, partly present)]
Step 1: 3-Phospho-D-glycerate => 3-Phosphonooxypyruvate. 3-Phospho-D-glycerate + NAD+ <=> 3-Phosphonooxypyruvate + NADH + H+ (R01513, EC 1.1.1.95). Catalysed by D-3-phosphoglycerate dehydrogenase / 2-oxoglutarate reductase: serA (MLAUSG7_0854).
Step 2: 3-Phosphonooxypyruvate => O-Phospho-L-serine. Reaction R04173. No gene is listed for this step.
Step 3: O-Phospho-L-serine => L-Serine. O-Phospho-L-serine + H2O <=> L-Serine + Orthophosphate (R00582, EC 3.1.3.3). Catalysed by phosphoserine phosphatase: MLAUSG7_1550.

[Further reactions]
  Acetoacetyl-CoA <=> Acetyl-CoA. 2 Acetyl-CoA <=> CoA + Acetoacetyl-CoA (R00238, EC 2.3.1.9). Catalysed by acetyl-CoA C-acetyltransferase: MLAUSG7_1619.
  Pyruvate => Phosphoenolpyruvate. ATP + Pyruvate + H2O <=> AMP + Phosphoenolpyruvate + Orthophosphate (R00199, EC 2.7.9.2). Catalysed by pyruvate, water dikinase: ppsA (MLAUSG7_0032).
  D-Ribulose 1,5-bisphosphate => 2-Phosphoglycolate + 3-Phospho-D-glycerate. D-Ribulose 1,5-bisphosphate + Oxygen <=> 3-Phospho-D-glycerate + 2-Phosphoglycolate (R03140, EC 4.1.1.39). Catalysed by ribulose-bisphosphate carboxylase large chain: rbcL.
  Glycine => L-Serine. 5,10-Methylenetetrahydrofolate + Glycine + H2O <=> Tetrahydrofolate + L-Serine (R00945, EC 2.1.2.1). Catalysed by glycine hydroxymethyltransferase: glyA (MLAUSG7_1556).
  Glycine => Ammonia. Glycine + Tetrahydrofolate + NAD+ <=> 5,10-Methylenetetrahydrofolate + Ammonia + CO2 + NADH + H+ (R01221, EC 1.4.1.27). Catalysed by dihydrolipoyl dehydrogenase: MLAUSG7_0733.
  5-Methyltetrahydrofolate + CO => Acetyl-CoA + Tetrahydrofolate. Tetrahydrofolate + Acetyl-CoA <=> 5-Methyltetrahydrofolate + CoA + CO (R10243, EC 2.1.1.258, 2.3.1.169). Catalysed by acetyl-CoA decarbonylase/synthase, CODH/ACS complex subunit delta: cdhD; acetyl-CoA decarbonylase/synthase, CODH/ACS complex subunit gamma: cdhE.
  Dihydrolipoylprotein => Lipoylprotein. Dihydrolipoylprotein + NAD+ <=> Lipoylprotein + NADH + H+ (R03815, EC 1.8.1.4). Catalysed by dihydrolipoyl dehydrogenase: MLAUSG7_0733.
  D-Ribose 5-phosphate <=> 5-Phospho-alpha-D-ribose 1-diphosphate. ATP + D-Ribose 5-phosphate <=> AMP + 5-Phospho-alpha-D-ribose 1-diphosphate (R01049, EC 2.7.6.1). Catalysed by ribose-phosphate pyrophosphokinase: prs (MLAUSG7_0964).
  Pyruvate => Acetyl-CoA. Pyruvate + CoA + NAD+ <=> Acetyl-CoA + CO2 + NADH + H+ (R00209, EC 1.2.1.104). Catalysed by dihydrolipoyl dehydrogenase: MLAUSG7_0733.
  2-Oxoglutarate => Succinyl-CoA. 2-Oxoglutarate + CoA + NAD+ <=> Succinyl-CoA + CO2 + NADH + H+ (R08549, EC 1.2.1.105). Catalysed by dihydrolipoyl dehydrogenase: MLAUSG7_0733.
  alpha-D-Glucose 6-phosphate <=> beta-D-Fructose 6-phosphate (R02740, EC 5.3.1.9). Catalysed by glucose-6-phosphate isomerase: pgi.
  Formylmethanofuran => Formate. Formylmethanofuran + H2O <=> Formate + Methanofuran (R08060, EC 1.2.7.12). Catalysed by formylmethanofuran dehydrogenase subunit A: fwdA; formylmethanofuran dehydrogenase subunit B: MLAUSG7_1066; formylmethanofuran dehydrogenase subunit C: fwdC; formylmethanofuran dehydrogenase subunit D: fwdD; 4Fe-4S ferredoxin: fwdE; 4Fe-4S ferredoxin: fwdF; 4Fe-4S ferredoxin: fwdG.
  Formate => CO2. Formate + Coenzyme F420 <=> CO2 + Reduced coenzyme F420 (R10797, EC 1.17.98.3). Catalysed by formate dehydrogenase (coenzyme F420) beta subunit: fdhB; formate dehydrogenase (coenzyme F420) alpha subunit: MLAUSG7_0307, MLAUSG7_0838.
  Links Coenzyme M + 5-Methyl-H4SPT and 2-(Methylthio)ethanesulfonate + Tetrahydrosarcinapterin. 5-Methyl-H4SPT + Coenzyme M + 2 Sodium cation(side 1) <=> Tetrahydrosarcinapterin + 2-(Methylthio)ethanesulfonate + 2 Sodium cation(side 2) (R12291, EC 7.2.1.4). Catalysed by tetrahydromethanopterin S-methyltransferase subunit A: mtrA; tetrahydromethanopterin S-methyltransferase subunit B: mtrB; tetrahydromethanopterin S-methyltransferase subunit C: mtrC; tetrahydromethanopterin S-methyltransferase subunit D: mtrD; tetrahydromethanopterin S-methyltransferase subunit E: mtrE; tetrahydromethanopterin S-methyltransferase subunit G: mtrG; tetrahydromethanopterin S-methyltransferase subunit H: mtrH.
  Formaldehyde => 5,10-Methylenetetrahydromethanopterin. 5,6,7,8-Tetrahydromethanopterin + Formaldehyde <=> 5,10-Methylenetetrahydromethanopterin + H2O (R08058, EC 4.2.1.147). Catalysed by bifunctional enzyme Fae/Hps: fae-hps.

[Modules complete in this genome]
  Glycolysis, core module involving three-carbon compounds (M00002)
  PRPP biosynthesis, ribose-5P => PRPP (M00005)
  Glycolysis (Embden-Meyerhof pathway), glucose => pyruvate (M00001)
  Pentose phosphate pathway, non-oxidative phase, fructose-6P => ribose-5P (M00007)
  Incomplete reductive citrate cycle, acetyl-CoA => oxoglutarate (M00620)
  Acetyl-CoA pathway, CO2 => acetyl-CoA (M00422)
  Methanogenesis, CO2 => methane (M00567)
  Pentose phosphate pathway, archaea, fructose-6P => ribose-5P (M00580)
  Pyruvate oxidation, pyruvate => acetyl-CoA (M00307)
